Ascorbate and aldarate metabolism in Streptococcus pyogenes serotype M4 (strain MGAS10750)
Subsystem of Path2Models BMID000000140608, a genome-scale metabolic model of Streptococcus pyogenes serotype M4 (strain MGAS10750). It holds 6 reactions and 16 genes.
The model assigns no subsystems; reactions are grouped by the KEGG pathway of their KEGG reaction, so a group may be only a fragment of its pathway. Arrows are two-way because the pipeline did not curate directions.

1. L-ribulose-5-phosphate 4-epimerase (MNXR4588_i), EC 5.1.3.4
   D-xylulose 5-phosphate(2-) <=> L-ribulose 5-phosphate(2-)  (intracellular)
   Genes: MGAS10750_Spy0159 or MetaCyc_GI3S_205_MONOMER

2. L-ribulose-5-phosphate 3-epimerase (MNXR5347_i), EC 5.-.-.-, 5.1.3.1, 5.1.3.22
   L-xylulose 5-phosphate(2-) <=> L-ribulose 5-phosphate(2-)  (intracellular)
   Genes: MGAS10750_Spy0158 or MetaCyc_GI3S_204_MONOMER

3. UDP-glucose:NAD+ 6-oxidoreductase (MNXR24865_i), EC 1.1.1.22
   H2O + UDP-D-glucose(2-) + 2 NAD(+) <=> 3 H(+) + 2 NADH(2-) + UDP-alpha-D-glucuronate(3-)  (intracellular)
   Genes: MGAS10750_Spy0469 or MetaCyc_GI3S_520_MONOMER

4. R07671 (MNXR60472_i), EC 2.7.1.69
   ascorbate + Protein N(pi)-phospho-L-histidine <=> Protein histidine + L-ascorbate-6-phosphate  (intracellular)
   Genes: MGAS10750_Spy0154 or MGAS10750_Spy0155 or MGAS10750_Spy0156 or MGAS10750_Spy1756 or MGAS10750_Spy1757 or MGAS10750_Spy1758

5. R07677 (MNXR30752_i), EC 3.1.1.-
   H2O + L-ascorbate-6-phosphate <=> H(+) + 3-dehydro-L-gulonate 6-phosphate  (intracellular)
   Genes: MGAS10750_Spy0162 or MetaCyc_GI3S_208_MONOMER

6. 3-dehydro-L-gulonate-6-phosphate carboxy-lyase (MNXR3177_i), EC 4.1.1.85
   H(+) + 3-dehydro-L-gulonate 6-phosphate <=> L-xylulose 5-phosphate(2-) + CO(2)  (intracellular)
   Genes: MGAS10750_Spy0157 or MetaCyc_GI3S_203_MONOMER